Lysine biosynthesis - Yersinia pestis Nepal516 (biovar Antiqua)
KEGG pathway ypn00300
Organism: Yersinia pestis Nepal516 (biovar Antiqua) (Prokaryotes > Bacteria > Enterobacteria > Yersinia)
Genes are placed on KEGG's reference pathway by orthology. The organism may not use every step.
Class: Metabolism > Amino acid metabolism

## Lysine biosynthesis, succinyl-DAP pathway, aspartate => lysine (module M00016, complete in this genome)
(1) L-Aspartate => 4-Phospho-L-aspartate. ATP + L-Aspartate <=> ADP + 4-Phospho-L-aspartate (R00480, EC 2.7.2.4). Catalysed by aspartate kinase: YPN_0022; bifunctional aspartokinase / homoserine dehydrogenase 1: YPN_0331; bifunctional aspartokinase / homoserine dehydrogenase 2: YPN_3738.
(2) 4-Phospho-L-aspartate => L-Aspartate 4-semialdehyde. L-Aspartate 4-semialdehyde + Orthophosphate + NADP+ <=> 4-Phospho-L-aspartate + NADPH + H+ (R02291, EC 1.2.1.11). Catalysed by aspartate-semialdehyde dehydrogenase: YPN_3597.
(3) L-Aspartate 4-semialdehyde => (2S,4S)-4-Hydroxy-2,3,4,5-tetrahydrodipicolinate. L-Aspartate 4-semialdehyde + Pyruvate <=> (2S,4S)-4-Hydroxy-2,3,4,5-tetrahydrodipicolinate + H2O (R10147, EC 4.3.3.7). Catalysed by 4-hydroxy-tetrahydrodipicolinate synthase: YPN_1323.
(4) (2S,4S)-4-Hydroxy-2,3,4,5-tetrahydrodipicolinate => 2,3,4,5-Tetrahydrodipicolinate. 2,3,4,5-Tetrahydrodipicolinate + NAD+ + H2O <=> (2S,4S)-4-Hydroxy-2,3,4,5-tetrahydrodipicolinate + NADH + H+ (R04198, EC 1.17.1.8). Catalysed by 4-hydroxy-tetrahydrodipicolinate reductase: YPN_0353. Alternatively: 2,3,4,5-Tetrahydrodipicolinate + NADP+ + H2O <=> (2S,4S)-4-Hydroxy-2,3,4,5-tetrahydrodipicolinate + NADPH + H+ (R04199, EC 1.17.1.8). Catalysed by 4-hydroxy-tetrahydrodipicolinate reductase: YPN_0353.
(5) 2,3,4,5-Tetrahydrodipicolinate => N-Succinyl-2-L-amino-6-oxoheptanedioate. Succinyl-CoA + 2,3,4,5-Tetrahydrodipicolinate + H2O <=> CoA + N-Succinyl-2-L-amino-6-oxoheptanedioate (R04365, EC 2.3.1.117). Catalysed by 2,3,4,5-tetrahydropyridine-2,6-dicarboxylate N-succinyltransferase: YPN_2960.
(6) N-Succinyl-2-L-amino-6-oxoheptanedioate <=> N-Succinyl-LL-2,6-diaminoheptanedioate. N-Succinyl-LL-2,6-diaminoheptanedioate + 2-Oxoglutarate <=> N-Succinyl-2-L-amino-6-oxoheptanedioate + L-Glutamate (R04475, EC 2.6.1.17). Catalysed by acetylornithine/N-succinyldiaminopimelate aminotransferase: YPN_3894.
(7) N-Succinyl-LL-2,6-diaminoheptanedioate => LL-2,6-Diaminoheptanedioate. N-Succinyl-LL-2,6-diaminoheptanedioate + H2O <=> Succinate + LL-2,6-Diaminoheptanedioate (R02734, EC 3.5.1.18). Catalysed by succinyl-diaminopimelate desuccinylase: YPN_1332.
(8) LL-2,6-Diaminoheptanedioate <=> meso-2,6-Diaminoheptanedioate (R02735, EC 5.1.1.7). Catalysed by diaminopimelate epimerase: YPN_0119.
(9) meso-2,6-Diaminoheptanedioate => L-Lysine. meso-2,6-Diaminoheptanedioate <=> L-Lysine + CO2 (R00451, EC 4.1.1.20). Catalysed by diaminopimelate decarboxylase: YPN_3000.

## Further reactions
- meso-2,6-Diaminoheptanedioate => UDP-N-acetylmuramoyl-L-alanyl-gamma-D-glutamyl-meso-2,6-diaminopimelate. ATP + UDP-N-acetylmuramoyl-L-alanyl-D-glutamate + meso-2,6-Diaminoheptanedioate <=> ADP + Orthophosphate + UDP-N-acetylmuramoyl-L-alanyl-gamma-D-glutamyl-meso-2,6-diaminopimelate (R02788, EC 6.3.2.13). Catalysed by UDP-N-acetylmuramoyl-L-alanyl-D-glutamate--2,6-diaminopimelate ligase: YPN_0416.
- UDP-N-acetylmuramoyl-L-alanyl-gamma-D-glutamyl-meso-2,6-diaminopimelate => UDP-N-acetylmuramoyl-L-alanyl-D-glutamyl-6-carboxy-L-lysyl-D-alanyl-D-alanine. ATP + UDP-N-acetylmuramoyl-L-alanyl-gamma-D-glutamyl-meso-2,6-diaminopimelate + D-Alanyl-D-alanine <=> ADP + Orthophosphate + UDP-N-acetylmuramoyl-L-alanyl-D-glutamyl-6-carboxy-L-lysyl-D-alanyl-D-alanine (R04617, EC 6.3.2.10). Catalysed by UDP-N-acetylmuramoyl-tripeptide--D-alanyl-D-alanine ligase: YPN_0417.
- L-Homoserine <=> L-Aspartate 4-semialdehyde. L-Homoserine + NAD+ <=> L-Aspartate 4-semialdehyde + NADH + H+ (R01773, EC 1.1.1.3). Catalysed by bifunctional aspartokinase / homoserine dehydrogenase 1: YPN_0331; bifunctional aspartokinase / homoserine dehydrogenase 2: YPN_3738.
- L-Homoserine <=> L-Aspartate 4-semialdehyde. L-Homoserine + NADP+ <=> L-Aspartate 4-semialdehyde + NADPH + H+ (R01775, EC 1.1.1.3). Catalysed by bifunctional aspartokinase / homoserine dehydrogenase 1: YPN_0331; bifunctional aspartokinase / homoserine dehydrogenase 2: YPN_3738.

## Modules complete in this genome
- Lysine biosynthesis, succinyl-DAP pathway, aspartate => lysine (M00016)
